Reactions with no subsystem in an organism or community that the file does not name (part 1 of 2)
Subsystem of Cecum.out.p_ctg.gfa.seq.fa.len.linear.fa.bin.852 (ParkinsonLab/ChickenGIT_modeling), a genome-scale metabolic model of an organism or community that the file does not name. It holds 365 reactions and 36 genes.

reaction | equation | compartment | EC | gene rule | PMID
ATP phosphohydrolase (polar-amino-acid-importing) | H2O [cytosol] + ATP [cytosol] + L-Glutamate [extracellular space] → ADP [cytosol] + Phosphate [cytosol] + H+ [cytosol] + L-Glutamate [cytosol] | several | 3.6.3.21 | sequence_5_9288_8563 | -
Bacterial Gram-negative biomass reaction | 34.9229 H2O + 40.1655 ATP + 0.145888 L-Methionine + 0.00394668 S-Adenosyl-L-methionine + 0.00394668 NAD + 0.00394668 CoA + 0.249808 L-Glutamate + 0.00394668 NADP + 0.249808 L-Glutamine + 0.487625 L-Alanine + 0.228824 L-Aspartate + 0.325749 L-Lysine + 0.228824 L-Asparagine + 0.280784 L-Arginine + 0.204842 L-Serine + 0.0539585 L-Tryptophan + 0.175865 L-Phenylalanine + 0.130899 L-Tyrosine + 0.0869331 L-Cysteine + 0.00394668 Tetrahydrofolate + 0.00394668 10-Formyltetrahydrofolate + 0.00394668 5-Methyltetrahydrofolate + 0.00394668 Putrescine + 0.0899308 L-Histidine + 0.00394668 FAD + 0.581552 Glycine + 0.0246833 TTP + 0.013799 Bactoprenyl diphosphate + 0.00394668 Heme + 0.00729445 Mn2+ + 0.00729445 Zn2+ + 0.209839 L-Proline + 0.00729445 Co2+ + 0.401691 L-Valine + 0.240815 L-Threonine + 0.00394668 Spermidine + 0.00729445 fe3 + 0.00394668 Riboflavin + 0.00394668 ACP + 0.00729445 Ca2+ + 0.00729445 Cu2+ + 0.00729445 Fe2+ + 0.00394668 GSH + 0.427671 L-Leucine + 0.00729445 Cl- + 0.00729445 K+ + 0.00729445 Mg + 0.0246833 dATP + 0.0254861 dGTP + 0.0254861 dCTP + 0.136423 UTP + 0.203372 GTP + 0.126318 CTP + 0.275788 L-Isoleucine + 0.00729445 Sulfate + 0.00394668 TPP + 0.00394668 Pyridoxal phosphate + 0.00394668 Calomide + 0.00394668 Siroheme + 0.0104044 Phosphatidylglycerol dioctadecanoyl + 0.0104044 Stearoylcardiolipin (B. subtilis) + 0.0104044 Diisoheptadecanoylphosphatidylglycerol + 0.0104044 Isoheptadecanoylcardiolipin (B. subtilis) + 0.0104044 Dianteisoheptadecanoylphosphatidylglycerol + 0.0104044 Anteisoheptadecanoylcardiolipin (B. subtilis) + 0.0104044 phosphatidylethanolamine dioctadecanoyl + 0.0104044 Dianteisoheptadecanoylphosphatidylethanolamine + 0.0104044 Diisoheptadecanoylphosphatidylethanolamine + 0.013799 core oligosaccharide lipid A + 0.013799 Peptidoglycan polymer (n subunits) → 40 ADP + 39.9927 Phosphate + 40 H+ + 0.731928 PPi + 0.013799 Peptidoglycan polymer (n-1 subunits) + 0.00394668 apo-ACP + 0.00394668 Dimethylbenzimidazole + 0.00394668 Cobinamide + Biomass | cytosol | - | - | -
Nicotinate-nucleotide:dimethylbenzimidazole phospho-D-ribosyltransferase | Nicotinate ribonucleotide + Dimethylbenzimidazole ⇌ H+ + Niacin + alpha-Ribazole 5'-phosphate | cytosol | 2.4.2.21 | - | -
alpha-ribazole 5-phosphate phosphatase | H2O + alpha-Ribazole 5'-phosphate → Phosphate + alpha-Ribazole | cytosol | 3.1.3.73 | - | -
Adenosylcobalamin 5'-phosphate synthase | alpha-Ribazole + Adenosylcobinamide-GDP ⇌ H+ + GMP + Calomide | cytosol | 2.7.8.26 | - | -
ATP:GMP phosphotransferase | ATP + H+ + GMP ⇌ ADP + GDP | cytosol | 2.7.4.8 | - | -
ATP:cobinamide Cobeta-adenosyltransferase | ATP + Cobinamide ⇌ Adenosyl cobinamide + Triphosphate | cytosol | 2.5.1.17 | - | -
adenylate kinase (Inorganic triphosphate) | H+ + AMP + Triphosphate ⇌ ADP + PPi | cytosol | - | - | -
Adenosyl cobinamide kinase | ATP + Adenosyl cobinamide → ADP + H+ + Adenosyl cobinamide phosphate | cytosol | 2.7.1.156 | - | -
Adenosyl cobinamide phosphate guanyltransferase | GTP + Adenosyl cobinamide phosphate ⇌ PPi + Adenosylcobinamide-GDP | cytosol | 2.7.7.62 | - | -
CoA:apo-[acyl-carrier-protein] pantetheinephosphotransferase | CoA + apo-ACP ⇌ H+ + ACP + Adenosine 3-5-bisphosphate | cytosol | 2.7.8.7 | - | -
Adenosine 3',5'-bisphosphate 3'-phosphohydrolase | H2O + Adenosine 3-5-bisphosphate → Phosphate + AMP | cytosol | 3.1.3.7 | - | -
[Acyl-carrier-protein] acetyltransferase | CoA + Dodecanoyl-ACP ⇌ ACP + Lauroyl-CoA | cytosol | - | - | -
Peptidoglycan subunit synthesis | Peptidoglycan polymer (n-1 subunits) + Undecaprenyl-diphospho-N-acetylmuramoyl--N-acetylglucosamine-L-ala-D-glu-meso-2-6-diaminopimeloyl-D-ala-D-ala ⇌ Bactoprenyl diphosphate + Peptidoglycan polymer (n subunits) | cytosol | - | - | -
L-Glutamate:L-cysteine gamma-ligase (ADP-forming) | ATP + L-Glutamate + L-Cysteine → ADP + Phosphate + H+ + gamma-Glutamylcysteine | cytosol | 6.3.2.2 | - | -
gamma-L-Glutamyl-L-cysteine:glycine ligase (ADP-forming) | ATP + Glycine + gamma-Glutamylcysteine → ADP + Phosphate + H+ + GSH | cytosol | 6.3.2.3 | - | -
beta-alanine:2-oxoglutarate aminotransferase | 2-Oxoglutarate + beta-Alanine ⇌ L-Glutamate + 3-Oxopropanoate | cytosol | 2.6.1.19 | - | -
L-Leucine:2-oxoglutarate aminotransferase | 2-Oxoglutarate + L-Leucine ⇌ L-Glutamate + 4MOP | cytosol | 2.6.1.42, 2.6.1.6, 2.6.1.67 | - | -
7,8-dihydropteroate:L-glutamate ligase (ADP-forming) | ATP + L-Glutamate + Dihydropteroate → ADP + Phosphate + H+ + Dihydrofolate | cytosol | 6.3.2.12 | - | -
5,6,7,8-Tetrahydrofolate:NAD+ oxidoreductase | NAD + Tetrahydrofolate ⇌ H+ + NADH + Dihydrofolate | cytosol | 1.5.1.3, 1.5.1.4 | - | -
N2-Acetyl-L-ornithine:2-oxoglutarate aminotransferase | 2-Oxoglutarate + N-Acetylornithine ⇌ L-Glutamate + 2-Acetamido-5-oxopentanoate | cytosol | 2.6.1.11 | - | -
3-oxopropanoate:NADP+ oxidoreductase (CoA-malonylating) | CoA + NADP + 3-Oxopropanoate ⇌ H+ + NADPH + Malonyl-CoA | cytosol | 1.2.1.18 | - | -
b-ketoacyl synthetase (Iso-C17:0) | 17 H+ + 12 NADPH + Isovaleryl-CoA + 6 Malonyl-CoA → 5 H2O + 6 CO2 + 7 CoA + 12 NADP + fa11 | cytosol | - | - | -
b-ketoacyl synthetase (Anteiso-C17:0) | 17 H+ + 12 NADPH + 2-Methylbutyryl-CoA + 6 Malonyl-CoA → 5 H2O + 6 CO2 + 7 CoA + 12 NADP + fa12 | cytosol | - | - | -
fatty-acyl-CoA synthase (n-C18:0CoA) | 3 H+ + 2 NADPH + Palmitoyl-CoA + Malonyl-CoA → H2O + CO2 + CoA + 2 NADP + strcoa | cytosol | - | - | -
acyl-CoA:sn-glycerol-3-phosphate 1-O-acyltransferase | Glycerol-3-phosphate + strcoa → CoA + 1-octadecanoyl-sn-glycerol 3-phosphate | cytosol | 2.3.1.15 | - | -
stearoyl-1-acylglycerol-3-phosphate O-acyltransferase | H+ + strcoa + 1-octadecanoyl-sn-glycerol 3-phosphate → CoA + 1,2-dioctadecanoyl-sn-glycerol 3-phosphate | cytosol | 2.3.1.51 | - | -
CDP-diacylglycerol synthetase (n-C18:0) | CTP + 1,2-dioctadecanoyl-sn-glycerol 3-phosphate → H+ + PPi + CDP-1,2-dioctadecanoylglycerol | cytosol | 2.7.7.41 | - | -
Phosphatidylglycerol synthase (n-C18:0) | Glycerol-3-phosphate + CDP-1,2-dioctadecanoylglycerol → CMP + Phosphatidylglycerophosphate dioctadecanoyl | cytosol | 2.7.8.5 | - | -
phosphatidylglycerol phosphate phosphatase (n-C18:0) | H2O + Phosphatidylglycerophosphate dioctadecanoyl → Phosphate + H+ + Phosphatidylglycerol dioctadecanoyl | cytosol | 3.1.3.27 | - | -
stearoyl-cardiolipin synthase | 2 Phosphatidylglycerol dioctadecanoyl ⇌ Glycerol + Stearoylcardiolipin (B. subtilis) | cytosol | - | - | -
isoheptadecanoyl-cardiolipin synthase | 2 Diisoheptadecanoylphosphatidylglycerol ⇌ Glycerol + Isoheptadecanoylcardiolipin (B. subtilis) | cytosol | - | - | -
anteisoheptadecanoyl-cardiolipin synthase | 2 Dianteisoheptadecanoylphosphatidylglycerol ⇌ Glycerol + Anteisoheptadecanoylcardiolipin (B. subtilis) | cytosol | - | - | -
Phosphatidylserine syntase (n-C18:0) | L-Serine + CDP-1,2-dioctadecanoylglycerol → 2 H+ + CMP + phosphatidylserine dioctadecanoyl | cytosol | 2.7.8.8 | - | -
Phosphatidylserine decarboxylase (n-C18:0) | 2 H+ + phosphatidylserine dioctadecanoyl → CO2 + phosphatidylethanolamine dioctadecanoyl | cytosol | 4.1.1.65 | - | -
acyl-CoA oxidase (octadecanoyl-CoA), peroxisomal | H+ + O2 + strcoa → H2O2 + (2E)-Octadecenoyl-CoA | cytosol | 1.3.3.6 | - | -
D-Glucose-ABC transport | H2O [cytosol] + ATP [cytosol] + D-Glucose [extracellular space] → D-Glucose [cytosol] + ADP [cytosol] + Phosphate [cytosol] + H+ [cytosol] | several | 7.5.2.- | sequence_4_183851_185362 or sequence_7_151802_152911 | -
UDPgalactose:D-glucose 4-beta-D-galactosyltransferase | D-Glucose + UDP-galactose ⇌ LACT + UDP | cytosol | 2.4.1.22 | - | -
ATP:D-glucose 6-phosphotransferase | D-Glucose + ATP → ADP + H+ + D-glucose-6-phosphate | cytosol | 2.7.1.1, 2.7.1.2 | - | -
ATP phosphohydrolase (polar-amino-acid-importing) | H2O [cytosol] + ATP [cytosol] + L-Lysine [extracellular space] → ADP [cytosol] + Phosphate [cytosol] + H+ [cytosol] + L-Lysine [cytosol] | several | 3.6.3.21 | sequence_5_9288_8563 | -
ATP phosphohydrolase (polar-amino-acid-importing) | H2O [cytosol] + ATP [cytosol] + L-Aspartate [extracellular space] → ADP [cytosol] + Phosphate [cytosol] + H+ [cytosol] + L-Aspartate [cytosol] | several | 3.6.3.21 | sequence_5_9288_8563 | -
L-aspartate 1-carboxy-lyase (beta-alanine-forming) | H+ + L-Aspartate → CO2 + beta-Alanine | cytosol | 4.1.1.11 | - | -
Pantothenate amidohydrolase | H2O + PAN ⇌ beta-Alanine + Pantoate | cytosol | 3.5.1.22 | - | -
(R)-Pantoate:NADP+ 2-oxidoreductase | NADP + Pantoate ⇌ H+ + NADPH + 2-Dehydropantoate | cytosol | 1.1.1.169 | - | -
5,10-Methylenetetrahydrofolate:3-methyl-2-oxobutanoate hydroxymethyltransferase | H2O + 3-Methyl-2-oxobutanoate + 5-10-Methylenetetrahydrofolate ⇌ Tetrahydrofolate + 2-Dehydropantoate | cytosol | 2.1.2.11 | - | -
10-Formyltetrahydrofolate:5'-phosphoribosylglycinamide formyltransferase | 10-Formyltetrahydrofolate + GAR ⇌ H+ + Tetrahydrofolate + N-Formyl-GAR | cytosol | 2.1.2.2 | - | -
5'-Phosphoribosylformylglycinamide:L-glutamine amido-ligase (ADP-forming) | H2O + ATP + L-Glutamine + N-Formyl-GAR → ADP + Phosphate + H+ + L-Glutamate + 5'-Phosphoribosylformylglycinamidine | cytosol | 6.3.5.3 | - | -
IMP:L-aspartate ligase (GDP-forming) | L-Aspartate + IMP + GTP → Phosphate + 2 H+ + Adenylosuccinate + GDP | cytosol | 6.3.4.4 | - | -
L-aspartate oxidase | L-Aspartate + Glycerone-phosphate + FAD → 2 H2O + Phosphate + FADH2 + Quinolinate | cytosol | - | - | -
Nicotinate-nucleotide:pyrophosphate phosphoribosyltransferase (carboxylating) | H+ + PRPP + Quinolinate → CO2 + PPi + Nicotinate ribonucleotide | cytosol | 2.4.2.19 | - | -
ATP:nicotinamide-nucleotide adenylyltransferase | ATP + Nicotinate ribonucleotide ⇌ PPi + Deamido-NAD | cytosol | 2.7.7.18 | - | -
ATP phosphohydrolase (polar-amino-acid-importing) | H2O [cytosol] + ATP [cytosol] + L-Arginine [extracellular space] → ADP [cytosol] + Phosphate [cytosol] + H+ [cytosol] + L-Arginine [cytosol] | several | 3.6.3.21, 3.A.1.3.- | sequence_5_9288_8563 | -
ATP phosphohydrolase (polar-amino-acid-importing) | H2O [cytosol] + ATP [cytosol] + L-Glutamine [extracellular space] → ADP [cytosol] + Phosphate [cytosol] + H+ [cytosol] + L-Glutamine [cytosol] | several | 3.6.3.21, 7.4.2.1 | sequence_5_9288_8563 | -
Pyridoxal 5-phosphate synthase | L-Glutamine + Glyceraldehyde3-phosphate + D-Ribulose5-phosphate → 3 H2O + Phosphate + H+ + L-Glutamate + Pyridoxal phosphate | cytosol | 4.3.3.6 | - | -
para-aminobenzoate synthetase component II | L-Glutamine + Chorismate → H+ + Pyruvate + L-Glutamate + ABEE | cytosol | - | - | -
Acetyl-CoA:formate C-acetyltransferase | CoA + Pyruvate → Acetyl-CoA + Formate | cytosol | 2.3.1.54 | - | -
Acetyl-CoA:D-glucosamine-1-phosphate N-acetyltransferase | Acetyl-CoA + D-Glucosamine1-phosphate → H+ + CoA + N-Acetyl-D-glucosamine1-phosphate | cytosol | 2.3.1.157 | - | -
UTP:N-acetyl-alpha-D-glucosamine-1-phosphate uridylyltransferase | UTP + N-Acetyl-D-glucosamine1-phosphate ⇌ PPi + UDP-N-acetylglucosamine | cytosol | 2.7.7.23 | - | -
UDP-N-acetyl-D-glucosamine:undecaprenyl-diphospho-N-acetylmuramoyl-L-alanyl-gamma-D-glutamyl-meso-2,6-diaminopimeloyl-D-alanyl-D-alanine 4-beta-N-acetylglucosaminlytransferase | UDP-N-acetylglucosamine + Undecaprenyl-diphospho-N-acetylmuramoyl-L-alanyl-D-glutamyl-meso-2-6-diaminopimeloyl-D-alanyl-D-alanine ⇌ UDP + Undecaprenyl-diphospho-N-acetylmuramoyl--N-acetylglucosamine-L-ala-D-glu-meso-2-6-diaminopimeloyl-D-ala-D-ala | cytosol | 2.4.1.227 | - | -
(R)-3-Hydroxytetradecanoly-[acyl-carrier-protein]:UDP-N-acetyl-glucosamine 3-O-(3-hydroxytetradecanoyl)transferase | UDP-N-acetylglucosamine + HMA → ACP + UDP-3-O-(beta-hydroxymyristoyl)-N-acetylglucosamine | cytosol | 2.3.1.129 | - | -
UDP-3-O-[(3R)-3-hydroxymyristoyl]-N-acetylglucosamine amidohydrolase | H2O + UDP-3-O-(beta-hydroxymyristoyl)-N-acetylglucosamine ⇌ Acetate + UDP-3-O-(beta-hydroxymyristoyl)-D-glucosamine | cytosol | 3.5.1.108 | - | -
acetate reversible transport via proton symport | H+ [extracellular space] + Acetate [extracellular space] ⇌ H+ [cytosol] + Acetate [cytosol] | several | 2.A.1.13.- | - | -
diphosphate:acetate phosphotransferase | PPi + Acetate ⇌ Phosphate + Acetylphosphate | cytosol | 2.7.2.12 | - | -
(3R)-3-hydroxymyristoyl-[acyl-carrier protein]:UDP-3-O-[(3R)-3-hydroxymyristoyl]-alpha-D-glucosamine N-acetyltransferase | HMA + UDP-3-O-(beta-hydroxymyristoyl)-D-glucosamine → H+ + ACP + UDP-2,3-bis(3-hydroxytetradecanoyl)glucosamine | cytosol | 2.3.1.191 | - | -
UDP-2,3-bis[(3R)-3-hydroxymyristoyl]-alpha-D-glucosamine 2,3-bis[(3R)-3-hydroxymyristoyl]-beta-D-glucosaminyl 1-phosphate phosphohydrolase | H2O + UDP-2,3-bis(3-hydroxytetradecanoyl)glucosamine → 2 H+ + UMP + Lipid X | cytosol | 3.6.1.54 | - | -
ATP:UMP phosphotransferase | ATP + H+ + UMP ⇌ ADP + UDP | cytosol | 2.7.4.14, 2.7.4.22, 2.7.4.4 | - | -
UDP-N-acetylmuramoyl-L-alanyl-gamma-D-glutamyl-meso-2,6-diaminopimeloyl-D-alanyl-D-alanine:undecaprenyl-phosphate phospho-N-acetylmuramoyl-pentapeptide-transferase | Undecaprenylphosphate + UDP-N-acetylmuramoyl-L-alanyl-D-glutamyl-6-carboxy-L-lysyl-D-alanyl- D-alanine ⇌ UMP + Undecaprenyl-diphospho-N-acetylmuramoyl-L-alanyl-D-glutamyl-meso-2-6-diaminopimeloyl-D-alanyl-D-alanine | cytosol | 2.7.8.13 | - | -
UDP-2,3-bis(3-hydroxytetradecanoyl)glucosamine:2,3-bis-(3-hydroxytetradecanoyl)-alpha-D-glucosaminyl-1-phosphate 2,3-bis(3-hydroxytetradecanoyl)-glucosaminyltransferase | UDP-2,3-bis(3-hydroxytetradecanoyl)glucosamine + Lipid X ⇌ UDP + Lipid A disaccharide | cytosol | 2.4.1.182 | - | -
ATP:2,3,2',3'-tetrakis(3-hydroxytetradecanoyl)-D-glucosaminyl-beta-D-1,6-glucosaminyl-alpha-phosphate 4-O'-phosphotransferase | ATP + Lipid A disaccharide → ADP + H+ + Lipid IV(A) | cytosol | 2.7.1.130 | - | -
CMP-3-deoxy-D-manno-oct-2-ulosonate:lipid IVA 3-deoxy-D-manno-oct-2-ulosonate transferase | CMP-KDO + Lipid IV(A) → H+ + CMP + KDO-lipid IV(A) | cytosol | 2.4.99.12 | - | -
CMP-3-deoxy-D-manno-oct-2-ulosonate:(KDO)-lipid IVA 3-deoxy-D-manno-oct-2-ulosonate transferase | CMP-KDO + KDO-lipid IV(A) → H+ + CMP + kdo2-lipid iva | cytosol | 2.4.99.13 | - | -
Endotoxin Synthesis (lauroyl transferase) | Dodecanoyl-ACP + kdo2-lipid iva → ACP + Lauroyl-KDO2-lipid IV(A) | cytosol | 2.3.1.-, 2.3.1.241 | - | -
Endotoxin Synthesis (myristoyl transferase) | Myristoyl-ACP + Lauroyl-KDO2-lipid IV(A) → ACP + kdo2-lipid a | cytosol | 2.3.1.- | - | -
heptosyltransferase I (LPS core synthesis) | kdo2-lipid a + ADP-L-glycero-D-manno-heptose → ADP + heptosyl-kdo2-lipidA | cytosol | 2.4.-.- | - | -
heptosyltransferase II (LPS core synthesis) | ADP-L-glycero-D-manno-heptose + heptosyl-kdo2-lipidA ⇌ ADP + heptosyl-heptosyl-kdo2-lipidA | cytosol | 2.-.-.- | - | -
LPS heptose kinase I (LPS core synthesis) | ATP + heptosyl-heptosyl-kdo2-lipidA → ADP + H+ + phospho-heptosyl-heptosyl-kdo2-lipidA | cytosol | - | - | -
heptosyltransferase III (LPS core synthesis) | ADP-L-glycero-D-manno-heptose + phospho-heptosyl-heptosyl-kdo2-lipidA ⇌ ADP + heptosyl-phospho-heptosyl-heptosyl-kdo2-lipidA | cytosol | - | - | -
LPS heptose kinase II (LPS core synthesis) | ATP + heptosyl-phospho-heptosyl-heptosyl-kdo2-lipidA → ADP + H+ + phospho-heptosyl-phospho-heptosyl-heptosyl-kdo2-lipidA | cytosol | - | - | -
3-deoxy-D-manno-octulosonic acid transferase III (LPS core biosynthesis) | CMP-KDO + phospho-heptosyl-phospho-heptosyl-heptosyl-kdo2-lipidA → H+ + CMP + kdo-phospho-heptosyl-phospho-heptosyl-heptosyl-kdo2-lipidA | cytosol | - | - | -
rhamnosyltransferase I (LPS core biosynthesis) | 4 H+ + dTDP-rhamnose + kdo-phospho-heptosyl-phospho-heptosyl-heptosyl-kdo2-lipidA → dTDP + inner core oligosaccharide lipid A | cytosol | - | - | -
ATP:dTDP phosphotransferase | ATP + dTDP ⇌ ADP + TTP | cytosol | 2.7.4.6 | - | -
ATP:dTMP phosphotransferase | ATP + H+ + dTMP ⇌ ADP + dTDP | cytosol | 2.7.4.13, 2.7.4.12 | - | -
glucosyltransferase I (LPS core synthesis) | UDP-glucose + inner core oligosaccharide lipid A → 4 H+ + UDP + glucosyl-inner core oligosaccharide lipid A | cytosol | - | - | -
galactosyltransferase I (LPS core synthesis) | UDP-glucose + glucosyl-inner core oligosaccharide lipid A ⇌ UDP + galactosyl-glucosyl-inner core oligosaccharide lipid A | cytosol | - | - | -
glucosyltransferase II (LPS core synthesis) | UDP-glucose + galactosyl-glucosyl-inner core oligosaccharide lipid A ⇌ UDP + glucosyl-galactosyl-glucosyl-inner core oligosaccharide lipid A | cytosol | - | - | -
glucosyltransferase III (LPS core synthesis) | UDP-glucose + glucosyl-galactosyl-glucosyl-inner core oligosaccharide lipid A ⇌ UDP + glucosyl-glucosyl-galactosyl-glucosyl-inner core oligosaccharide lipid A | cytosol | - | - | -
heptosyltransferase IV (LPS core synthesis) | ADP-L-glycero-D-manno-heptose + glucosyl-glucosyl-galactosyl-glucosyl-inner core oligosaccharide lipid A ⇌ ADP + core oligosaccharide lipid A | cytosol | - | - | -
N-Acetyl-D-glucosamine 1-phosphate 1,6-phosphomutase | N-Acetyl-D-glucosamine 6-phosphate ⇌ N-Acetyl-D-glucosamine1-phosphate | cytosol | 5.4.2.3, 2.7.5.2 | - | -
formate transport in via proton symport | H+ [extracellular space] + Formate [extracellular space] ⇌ H+ [cytosol] + Formate [cytosol] | several | - | sequence_4_64886_66262 | -
formate transport out via proton antiport | Formate [cytosol] + H+ [extracellular space] → H+ [cytosol] + Formate [extracellular space] | several | - | sequence_4_64886_66262 | -
oxalate formate antiporter | Formate [cytosol] + H+ [extracellular space] + Oxalate [extracellular space] ⇌ H+ [cytosol] + Oxalate [cytosol] + Formate [extracellular space] | several | - | sequence_4_64886_66262 | -
5-formaminoimidazole-4-carboxamide-1-beta-D-ribofuranosyl 5'-monophosphate synthetase | ATP + Formate + AICAR → ADP + Phosphate + FAICAR | cytosol | 6.3.4.-, 6.3.4.23 | - | -
IMP 1,2-hydrolase (decyclizing) | H2O + IMP ⇌ FAICAR | cytosol | 2.1.2.3, 3.5.4.10 | - | -
3-deoxy-D-manno-octulosonate D-arabinose-lyase (pyruvate-forming) | KDO ⇌ Pyruvate + D-Arabinose | cytosol | 4.1.2.23 | - | -
1-Deoxy-D-xylulose-5-phosphate pyruvate-lyase (carboxylating) | H+ + Pyruvate + Glyceraldehyde3-phosphate → CO2 + 1-deoxy-D-xylulose5-phosphate | cytosol | 2.2.1.7 | - | -
1-Deoxy-D-xylulose-5-phosphate isomeroreductase | NADP + 2-C-methyl-D-erythritol4-phosphate ⇌ H+ + NADPH + 1-deoxy-D-xylulose5-phosphate | cytosol | 1.1.1.267 | - | -
L-Valine:pyruvate aminotransferase | Pyruvate + L-Valine ⇌ L-Alanine + 3-Methyl-2-oxobutanoate | cytosol | 2.6.1.66 | - | -
L-Alanine:glyoxylate aminotransferase | L-Alanine + Glyoxalate → Pyruvate + Glycine | cytosol | 2.6.1.44 | - | -
Succinyl-CoA:glycine C-succinyl-transferase(decarboxylating) | H+ + Succinyl-CoA + Glycine → CO2 + CoA + 5-Aminolevulinate | cytosol | 2.3.1.37 | - | -
5-aminolevulinate hydro-lyase (adding 5-aminolevulinate and cyclizing; porphobilinogen-forming) | 2 5-Aminolevulinate → 2 H2O + H+ + Porphobilinogen | cytosol | 4.2.1.24 | - | -
porphobilinogen:(4-[2-carboxyethyl]-3-[carboxymethyl]pyrrol-2-yl)methyltransferase (hydrolysing) | H2O + 4 Porphobilinogen → 4 NH3 + Hydroxymethylbilane | cytosol | 2.5.1.61, 4.3.1.8 | - | -
Hydroxymethylbilane hydro-lyase(cyclizing) | Hydroxymethylbilane ⇌ H2O + UroporphyrinogenIII | cytosol | 4.2.1.75 | - | -
S-Adenosyl-L-methionine:uroporphyrin-III C-methyltransferase | 2 S-Adenosyl-L-methionine + UroporphyrinogenIII ⇌ H+ + 2 S-Adenosyl-homocysteine + Precorrin 2 | cytosol | 2.1.1.107 | - | -
S-Adenosyl-L-homocysteine homocysteinylribohydrolase | H2O + S-Adenosyl-homocysteine ⇌ Adenine + S-Ribosylhomocysteine | cytosol | 3.2.2.9 | - | -
S-(5-deoxy-D-ribos-5-yl)-L-homocysteine homocysteine-lyase | H2O + S-Ribosylhomocysteine ⇌ Homocysteine + D-Ribose | cytosol | 4.4.1.21, 3.13.1.2 | - | -
D-ribose transport out via ABC system | H2O [cytosol] + ATP [cytosol] + D-Ribose [cytosol] → ADP [cytosol] + Phosphate [cytosol] + H+ [cytosol] + D-Ribose [extracellular space] | several | 3.A.1.2.- | sequence_4_183851_185362 | -
monosaccharide-transporting ATPase | H2O [cytosol] + ATP [cytosol] + D-Ribose [extracellular space] → ADP [cytosol] + Phosphate [cytosol] + H+ [cytosol] + D-Ribose [cytosol] | several | 3.6.3.17 | sequence_4_183851_185362 | -
D-ribose aldose-ketose-isomerase | D-Ribose ⇌ D-Ribulose | cytosol | 5.3.1.20 | - | -
D-arabinose aldose-ketose-isomerase | D-Arabinose ⇌ D-Ribulose | cytosol | 5.3.1.3 | - | -
ribose 5-phosphate phosphatase | H2O + ribose-5-phosphate ⇌ Phosphate + D-Ribose | cytosol | - | - | -
S-Adenosyl-L-methionine:uroporphyrin-III C-methyltransferase | NAD + Precorrin 2 → 2 H+ + NADH + Sirohydrochlorin | cytosol | 1.3.1.76 | - | -
sirohydrochlorin ferrochelatase | Fe2+ + Sirohydrochlorin ⇌ 2 H+ + Siroheme | cytosol | - | - | -
Uroporphyrinogen-III carboxy-lyase | 4 H+ + UroporphyrinogenIII → 4 CO2 + CoproporphyrinogenIII | cytosol | 4.1.1.37 | - | -
coproporphyrinogen-III:S-adenosyl-L-methionine oxidoreductase(decarboxylating) | 2 S-Adenosyl-L-methionine + CoproporphyrinogenIII → 2 CO2 + 2 L-Methionine + ProtoporphyrinogenIX + 2 5'-Deoxyadenosine | cytosol | 1.3.98.3 | - | -
protoporphyrinogen oxidase (anaerobic) | 3 Fumarate + ProtoporphyrinogenIX → 3 Succinate + Protoporphyrin | cytosol | 1.3.3.4 | - | -
Transport of succinate, extracellular | 2 H+ [extracellular space] + Succinate [extracellular space] ⇌ 2 H+ [cytosol] + Succinate [cytosol] | several | 2.A.56.-.- | - | -
protoheme ferro-lyase (protoporphyrin-forming) | Fe2+ + Protoporphyrin ⇌ 2 H+ + Heme | cytosol | 4.99.1.1 | - | -
heme-transporting ATPase | H2O [cytosol] + ATP [cytosol] + Heme [cytosol] → ADP [cytosol] + Phosphate [cytosol] + H+ [cytosol] + Heme [extracellular space] | several | 3.6.3.41 | sequence_5_17502_18902 | -
Heme transport via ABC system | H2O [cytosol] + ATP [cytosol] + Heme [extracellular space] → ADP [cytosol] + Phosphate [cytosol] + H+ [cytosol] + Heme [cytosol] | several | - | sequence_5_17502_18902 | -
5-deoxyadenosine phosphorylase | Phosphate + 5'-Deoxyadenosine → Adenine + 5-Deoxyribose-1-phosphate | cytosol | - | - | -
S-methyl-5-thioribose-1-phosphate isomerase | 5-Deoxyribose-1-phosphate ⇌ 5-deoxy-D-ribulose-1-phosphate-c0 | cytosol | - | - | -
5-deoxyribulose-1-phosphate aldolase | 5-deoxy-D-ribulose-1-phosphate-c0 ⇌ Glycerone-phosphate + Acetaldehyde | cytosol | 4.1.2.62 | - | -
acetaldehyde transport via diffusion (extracellular to periplasm) | Acetaldehyde [cytosol] ⇌ Acetaldehyde [extracellular space] | several | - | - | -
D-fructose-1,6-bisphosphate D-glyceraldehyde-3-phosphate-lyase (glycerone-phosphate-forming) | D-fructose-1,6-bisphosphate ⇌ Glycerone-phosphate + Glyceraldehyde3-phosphate | cytosol | 4.1.2.13, 4.1.2.7 | - | -
D-Fructose 1-phosphate D-glyceraldehyde-3-phosphate-lyase | D-fructose-1-phosphate ⇌ Glycerone-phosphate + D-Glyceraldehyde | cytosol | 4.1.2.13, 4.1.2.7 | - | -
Glyceraldehyde transport via diffusion (extracellular to periplasm) | D-Glyceraldehyde [cytosol] ⇌ D-Glyceraldehyde [extracellular space] | several | - | - | -
Sedoheptulose-7-phosphate:D-glyceraldehyde-3-phosphate glycolaldehyde transferase | Glyceraldehyde3-phosphate + Sedoheptulose7-phosphate ⇌ ribose-5-phosphate + D-Xylulose5-phosphate | cytosol | 2.2.1.1 | - | -
ATP:D-ribose-5-phosphate diphosphotransferase | ATP + ribose-5-phosphate → H+ + AMP + PRPP | cytosol | 2.7.6.1 | - | -
D-ribose-5-phosphate aldose-ketose-isomerase | ribose-5-phosphate ⇌ D-Ribulose5-phosphate | cytosol | 5.3.1.6 | - | -
D-Ribulose-5-phosphate 3-epimerase | D-Ribulose5-phosphate ⇌ D-Xylulose5-phosphate | cytosol | 5.1.3.1 | - | -
sedoheptulose-7-phosphate:D-glyceraldehyde-3-phosphate glyceronetransferase | Glyceraldehyde3-phosphate + Sedoheptulose7-phosphate ⇌ D-fructose-6-phosphate + D-Erythrose4-phosphate | cytosol | 2.2.1.2 | - | -
D-fructose-6-phosphate D-erythrose-4-phosphate-lyase (adding phosphate; acetyl-phosphate-forming) | Phosphate + D-fructose-6-phosphate → H2O + Acetylphosphate + D-Erythrose4-phosphate | cytosol | 4.1.2.22 | - | -
Glucosamine-6-phosphate deaminase | H2O + D-Glucosamine1-phosphate ⇌ NH3 + D-fructose-6-phosphate | cytosol | - | - | -
glycine transport in/out via proton symport | H+ [extracellular space] + Glycine [extracellular space] ⇌ H+ [cytosol] + Glycine [cytosol] | several | 2.A.3.1.- | - | -
Alanine-Sodium symporter | Na+ [extracellular space] + L-Alanine [extracellular space] ⇌ L-Alanine [cytosol] + Na+ [cytosol] | several | - | - | -
Valine:(S)-3-methyl-2-oxopentanoate aminotransferase | 3MOP + L-Valine ⇌ 3-Methyl-2-oxobutanoate + L-Isoleucine | cytosol | 2.6.1.32 | - | -
Branched chain amino acid:H+ symporter (Isoleucine) | H+ [extracellular space] + L-Isoleucine [extracellular space] ⇌ H+ [cytosol] + L-Isoleucine [cytosol] | several | - | - | -
2-amino-4-hydroxy-6-hydroxymethyl-7,8-dihydropteridine:4-aminobenzoate 2-amino-4-hydroxydihydropteridine-6-methenyltransferase | ABEE + 6-hydroxymethyl dihydropterin → H2O + Dihydropteroate | cytosol | 2.5.1.15 | - | -
ornithine transport via ABC system | H2O [cytosol] + ATP [cytosol] + Ornithine [extracellular space] → ADP [cytosol] + Phosphate [cytosol] + H+ [cytosol] + Ornithine [cytosol] | several | 3.6.3.21 | sequence_5_9288_8563 | -
L-ornithine carboxy-lyase (putrescine-forming) | H+ + Ornithine → CO2 + Putrescine | cytosol | 4.1.1.17 | - | -
carboxyspermidine:NADP+ oxidoreductase | H+ + NADPH + Putrescine + L-Aspartate4-semialdehyde ⇌ H2O + NADP + (2S)-2-amino-5-[(3-aminopropyl)amino]pentanoate | cytosol | 1.5.1.-, 1.5.1.43 | - | -
carboxyspermidine carboxy-lyase (spermidine-forming) | H+ + (2S)-2-amino-5-[(3-aminopropyl)amino]pentanoate → CO2 + Spermidine | cytosol | 4.1.1.-, 4.1.1.96 | - | -
choline transport via ABC system | H2O [cytosol] + ATP [cytosol] + Choline [extracellular space] → ADP [cytosol] + Phosphate [cytosol] + H+ [cytosol] + Choline [cytosol] | several | - | - | -
D-galactose transport via ABC system | H2O [cytosol] + ATP [cytosol] + Galactose [extracellular space] → ADP [cytosol] + Phosphate [cytosol] + H+ [cytosol] + Galactose [cytosol] | several | - | sequence_4_183851_185362 or sequence_7_151802_152911 | -
putrescine transport via ABC system | H2O [cytosol] + ATP [cytosol] + Putrescine [extracellular space] → ADP [cytosol] + Phosphate [cytosol] + H+ [cytosol] + Putrescine [cytosol] | several | 3.6.3.31 | sequence_7_151802_152905 | -
ATP phosphohydrolase (polar-amino-acid-importing) | H2O [cytosol] + ATP [cytosol] + L-Histidine [extracellular space] → ADP [cytosol] + Phosphate [cytosol] + H+ [cytosol] + L-Histidine [cytosol] | several | 3.6.3.21 | sequence_5_9288_8563 | -
nonpolar-amino-acid-transporting ATPase | H2O [cytosol] + ATP [cytosol] + L-Proline [extracellular space] → ADP [cytosol] + Phosphate [cytosol] + H+ [cytosol] + L-Proline [cytosol] | several | 3.6.3.22 | sequence_5_9288_8563 | -
L-proline transport in via proton symport | L-Proline [extracellular space] + H+ [extracellular space] ⇌ H+ [cytosol] + L-Proline [cytosol] | several | - | - | -
D-xylose transport via ABC system | H2O [cytosol] + ATP [cytosol] + Xylose [extracellular space] → ADP [cytosol] + Phosphate [cytosol] + H+ [cytosol] + Xylose [cytosol] | several | - | sequence_4_183851_185362 or sequence_7_151802_152911 | -
nonpolar-amino-acid-transporting ATPase | H2O [cytosol] + ATP [cytosol] + L-Valine [extracellular space] → ADP [cytosol] + Phosphate [cytosol] + H+ [cytosol] + L-Valine [cytosol] | several | 3.6.3.22 | sequence_5_9288_8563 | -
ATP phosphohydrolase (polar-amino-acid-importing) | H2O [cytosol] + ATP [cytosol] + L-Threonine [extracellular space] → ADP [cytosol] + Phosphate [cytosol] + H+ [cytosol] + L-Threonine [cytosol] | several | 3.6.3.21 | sequence_5_9288_8563 | -
THRt2 | L-Threonine [extracellular space] + H+ [extracellular space] ⇌ H+ [cytosol] + L-Threonine [cytosol] | several | - | - | -
nitrate-transporting ATPase | H2O [cytosol] + ATP [cytosol] + Nitrate [extracellular space] → ADP [cytosol] + Phosphate [cytosol] + H+ [cytosol] + Nitrate [cytosol] | several | 3.6.3.26, 7.3.2.e | sequence_7_100823_101536 | -
ATP phosphohydrolase (taurine-importing) | H2O [cytosol] + ATP [cytosol] + Taurine [extracellular space] → ADP [cytosol] + Phosphate [cytosol] + H+ [cytosol] + Taurine [cytosol] | several | 3.6.3.36, 3.A.1.17.- | sequence_7_100820_101482 | -
L-arabinose transport via ABC system | H2O [cytosol] + ATP [cytosol] + L-Arabinose [extracellular space] → ADP [cytosol] + Phosphate [cytosol] + H+ [cytosol] + L-Arabinose [cytosol] | several | - | sequence_4_183851_185362 or sequence_7_151802_152905 | -
spermidine transport via ABC system | H2O [cytosol] + ATP [cytosol] + Spermidine [extracellular space] → ADP [cytosol] + Phosphate [cytosol] + H+ [cytosol] + Spermidine [cytosol] | several | 3.6.3.31 | sequence_7_151802_152905 | -
thiamine transport via ABC system | H2O [cytosol] + ATP [cytosol] + Thiamin [extracellular space] → ADP [cytosol] + Phosphate [cytosol] + H+ [cytosol] + Thiamin [cytosol] | several | 7.6.2.p | sequence_7_158062_159645 | -
ATP:thiamine diphosphotransferase | ATP + Thiamin → H+ + AMP + TPP | cytosol | 2.7.6.2 | - | -
Transport of cytidine, extracellular | H+ [extracellular space] + Cytidine [extracellular space] ⇌ H+ [cytosol] + Cytidine [cytosol] | several | - | sequence_4_183851_185362 | -
cytidine transport in via sodium symport | Cytidine [extracellular space] + Na+ [extracellular space] ⇌ Cytidine [cytosol] + Na+ [cytosol] | several | - | sequence_4_183851_185362 | -
Cytidine aminohydrolase | H2O + H+ + Cytidine → NH3 + Uridine | cytosol | 3.5.4.5, 3.5.4.14 | - | -
Xanthine ion-coupled transport | H+ [extracellular space] + XAN [extracellular space] ⇌ H+ [cytosol] + XAN [cytosol] | several | 2.A.40.-.- | - | -
transport of xanthine [extraorganism-cytosol](secondary symport) | H+ [extracellular space] + XAN [periplasm] ⇌ H+ [cytosol] + XAN [cytosol] | several | - | - | -
Guanosine ion-coupled transport | H+ [extracellular space] + Guanosine [extracellular space] ⇌ H+ [cytosol] + Guanosine [cytosol] | several | - | sequence_4_183851_185362 | -
transport of guanosine [extraorganism-cytosol](secondary symport) | H+ [extracellular space] + Guanosine [periplasm] ⇌ H+ [cytosol] + Guanosine [cytosol] | several | - | sequence_4_183851_185362 | -
Transport of citrate, extracellular | 3 H+ [extracellular space] + Citrate [extracellular space] ⇌ 3 H+ [cytosol] + Citrate [cytosol] | several | 2.A.1.6.- | sequence_2_390715_391875 | -
transport of citrate [extraorganism-cytosol](secondary symport) | H+ [extracellular space] + Citrate [periplasm] ⇌ H+ [cytosol] + Citrate [cytosol] | several | - | sequence_2_390715_391875 | -
nonpolar-amino-acid-transporting ATPase | H2O [cytosol] + ATP [cytosol] + L-Methionine [extracellular space] → ADP [cytosol] + Phosphate [cytosol] + H+ [cytosol] + L-Methionine [cytosol] | several | 3.6.3.22 | sequence_2_628640_627666 | -
Biotin ABC transporter | H2O [cytosol] + ATP [cytosol] + BIOT [extracellular space] → ADP [cytosol] + Phosphate [cytosol] + H+ [cytosol] + BIOT [cytosol] | several | - | sequence_2_349768_350595 | -
Riboflavin permease | Riboflavin [extracellular space] ⇌ Riboflavin [cytosol] | several | - | sequence_4_183851_185362 | -
ATP:riboflavin 5'-phosphotransferase | ATP + Riboflavin → ADP + H+ + FMN | cytosol | 2.7.1.26 | - | -
ATP:FMN adenylyltransferase | ATP + FMN ⇌ PPi + FAD | cytosol | 2.7.7.2 | - | -
Riboflavin-5-phosphate phosphohydrolase (acid optimum) | H2O + FMN → Phosphate + Riboflavin | cytosol | 3.1.3.2 | - | -
Pantothenate reversible transport via proton symport | H+ [extracellular space] + PAN [extracellular space] ⇌ H+ [cytosol] + PAN [cytosol] | several | - | sequence_2_349768_350586 | -
Pantothenate sodium symporter (periplasm) | PAN [extracellular space] + Na+ [extracellular space] ⇌ PAN [cytosol] + Na+ [cytosol] | several | - | sequence_2_349768_350586 | -
ATP:pantothenate 4'-phosphotransferase | ATP + PAN → ADP + H+ + 4-phosphopantothenate | cytosol | 2.7.1.33 | - | -
(R)-4'-Phosphopantothenate:L-cysteine ligase | L-Cysteine + CTP + 4-phosphopantothenate → 2 H+ + PPi + CMP + (R)-4'-Phosphopantothenoyl-L-cysteine | cytosol | 6.3.2.5 | - | -